Cardiolipin Biosynthesis CL(14:0/a-17:0/19:0/i-24:0) (PW204452)

Organism: Homo sapiens
Category: Metabolic

Summary:
Cardiolipin (CL) is an important component of the inner mitochondrial membrane where it constitutes about 20% of the total lipid composition. It is essential for the optimal function of numerous enzymes that are involved in mitochondrial energy metabolism (Wikipedia). Cardiolipin biosynthesis occurs mainly in the mitochondria, but there also exists an alternative synthesis route for CDP-diacylglycerol that takes place in the endoplasmic reticulum. This second route may supplement this pathway. All membrane-localized enzymes are coloured dark green in the image. First, dihydroxyacetone phosphate (or glycerone phosphate) from glycolysis is used by the cytosolic enzyme glycerol-3-phosphate dehydrogenase [NAD(+)] to synthesize sn-glycerol 3-phosphate. Second, the mitochondrial outer membrane enzyme glycerol-3-phosphate acyltransferase esterifies an acyl-group to the sn-1 position of sn-glycerol 3-phosphate to form 1-acyl-sn-glycerol 3-phosphate (lysophosphatidic acid or LPA). Third, the enzyme 1-acyl-sn-glycerol-3-phosphate acyltransferase converts LPA into phosphatidic acid (PA or 1,2-diacyl-sn-glycerol 3-phosphate) by esterifying an acyl-group to the sn-2 position of the glycerol backbone. PA is then transferred to the inner mitochondrial membrane to continue cardiolipin synthesis. Fourth, magnesium-dependent phosphatidate cytidylyltransferase catalyzes the conversion of PA into CDP-diacylglycerol. Fifth, CDP-diacylglycerol--glycerol-3-phosphate 3-phosphatidyltransferase synthesizes phosphatidylglycerophosphate (PGP). Sixth, phosphatidylglycerophosphatase and protein-tyrosine phosphatase dephosphorylates PGP to form phosphatidylglycerol (PG). Last, cardiolipin synthase catalyzes the synthesis of cardiolipin by transferring a phosphatidyl group from a second CDP-diacylglycerol to PG. It requires a divalent metal cation cofactor.

References:
PMID 16678169, PMID 21173190, PMID 22409430, PMID 16460752